Fatty acid oxidation in Homo sapiens (part 6 of 7)
Subsystem of ecModel_batch (SysBioChalmers/EnzymeConstrained_humanModels), a genome-scale metabolic model of Homo sapiens. It holds 976 reactions and 59 genes.

- 0.0095785 prot_O95573 [extracellular] + pmet_r1251 [endoplasmic reticulum] → AMP [endoplasmic reticulum] + PPi [endoplasmic reticulum] + (2E)-hexadecenoyl-CoA [endoplasmic reticulum]. Long-Chain-Fatty-Acid---Coa Ligase (No2), encoded by ACSL3.
- 0.0095785 prot_P33121 [extracellular] + pmet_r1251 [endoplasmic reticulum] → AMP [endoplasmic reticulum] + PPi [endoplasmic reticulum] + (2E)-hexadecenoyl-CoA [endoplasmic reticulum]. Long-Chain-Fatty-Acid---Coa Ligase (No3), encoded by ACSL1.
- ATP + CoA + palmitolate → pmet_r1252 in the cytosol. Long-Chain-Fatty-Acid---Coa Ligase (arm), encoded by ACSL4 or ACSL3 or ACSL1.
- 0.0095785 prot_O60488 [extracellular] + pmet_r1252 [cytosol] → AMP [cytosol] + PPi [cytosol] + (2E)-hexadecenoyl-CoA [cytosol]. Long-Chain-Fatty-Acid---Coa Ligase (No1), encoded by ACSL4.
- 0.0095785 prot_O95573 [extracellular] + pmet_r1252 [cytosol] → AMP [cytosol] + PPi [cytosol] + (2E)-hexadecenoyl-CoA [cytosol]. Long-Chain-Fatty-Acid---Coa Ligase (No2), encoded by ACSL3.
- 0.0095785 prot_P33121 [extracellular] + pmet_r1252 [cytosol] → AMP [cytosol] + PPi [cytosol] + (2E)-hexadecenoyl-CoA [cytosol]. Long-Chain-Fatty-Acid---Coa Ligase (No3), encoded by ACSL1.
- ATP + CoA + 8 H+ + stearidonic acid → pmet_r1253 in the endoplasmic reticulum. Long-Chain-Fatty-Acid---Coa Ligase (arm), encoded by ACSL4 or ACSL3 or ACSL1.
- 0.0095785 prot_O60488 [extracellular] + pmet_r1253 [endoplasmic reticulum] → AMP [endoplasmic reticulum] + PPi [endoplasmic reticulum] + stearoyl-CoA [endoplasmic reticulum]. Long-Chain-Fatty-Acid---Coa Ligase (No1), encoded by ACSL4.
- 0.0095785 prot_O95573 [extracellular] + pmet_r1253 [endoplasmic reticulum] → AMP [endoplasmic reticulum] + PPi [endoplasmic reticulum] + stearoyl-CoA [endoplasmic reticulum]. Long-Chain-Fatty-Acid---Coa Ligase (No2), encoded by ACSL3.
- 0.0095785 prot_P33121 [extracellular] + pmet_r1253 [endoplasmic reticulum] → AMP [endoplasmic reticulum] + PPi [endoplasmic reticulum] + stearoyl-CoA [endoplasmic reticulum]. Long-Chain-Fatty-Acid---Coa Ligase (No3), encoded by ACSL1.
- ATP + CoA + linolenate → pmet_r1259 in the endoplasmic reticulum. Long-Chain-Fatty-Acid---Coa Ligase (arm), encoded by ACSL4 or ACSL3 or ACSL1.
- 0.0095785 prot_O60488 [extracellular] + pmet_r1259 [endoplasmic reticulum] → AMP [endoplasmic reticulum] + gamma-linolenoyl-CoA [endoplasmic reticulum] + PPi [endoplasmic reticulum]. Long-Chain-Fatty-Acid---Coa Ligase (No1), encoded by ACSL4.
- 0.0095785 prot_O95573 [extracellular] + pmet_r1259 [endoplasmic reticulum] → AMP [endoplasmic reticulum] + gamma-linolenoyl-CoA [endoplasmic reticulum] + PPi [endoplasmic reticulum]. Long-Chain-Fatty-Acid---Coa Ligase (No2), encoded by ACSL3.
- 0.0095785 prot_P33121 [extracellular] + pmet_r1259 [endoplasmic reticulum] → AMP [endoplasmic reticulum] + gamma-linolenoyl-CoA [endoplasmic reticulum] + PPi [endoplasmic reticulum]. Long-Chain-Fatty-Acid---Coa Ligase (No3), encoded by ACSL1.
- 3-oxooleoyl-CoA + CoA → pmet_r1481 in the mitochondria. Long-Chain-Acyl Coenzyme A Dehydrogenase (arm), encoded by (HADHB and ACAA2) or (ACAA1 and HADHB).
- 1.8769e-05 prot_P42765 [extracellular] + 1.8769e-05 prot_P55084 [extracellular] + pmet_r1481 [mitochondria] → acetyl-CoA [mitochondria] + palmitoleoyl-CoA [mitochondria]. Long-Chain-Acyl Coenzyme A Dehydrogenase (No1), encoded by HADHB and ACAA2.
- 1.8769e-05 prot_P55084 [extracellular] + 1.8769e-05 prot_P09110 [extracellular] + pmet_r1481 [mitochondria] → acetyl-CoA [mitochondria] + palmitoleoyl-CoA [mitochondria]. Long-Chain-Acyl Coenzyme A Dehydrogenase (No2), encoded by ACAA1 and HADHB.
- ATP + CoA + palmitolate → pmet_RE2912M in the mitochondria. Long-Chain-Fatty-Acid- Coenzyme A Ligase (arm), encoded by ACSL4 or ACSL3 or ACSL1.
- 0.0095785 prot_O60488 [extracellular] + pmet_RE2912M [mitochondria] → AMP [mitochondria] + palmitoleoyl-CoA [mitochondria] + PPi [mitochondria]. Long-Chain-Fatty-Acid- Coenzyme A Ligase (No1), encoded by ACSL4.
- 0.0095785 prot_O95573 [extracellular] + pmet_RE2912M [mitochondria] → AMP [mitochondria] + palmitoleoyl-CoA [mitochondria] + PPi [mitochondria]. Long-Chain-Fatty-Acid- Coenzyme A Ligase (No2), encoded by ACSL3.
- 0.0095785 prot_P33121 [extracellular] + pmet_RE2912M [mitochondria] → AMP [mitochondria] + palmitoleoyl-CoA [mitochondria] + PPi [mitochondria]. Long-Chain-Fatty-Acid- Coenzyme A Ligase (No3), encoded by ACSL1.
- cis,cis-myristo-5,8-dienoyl-CoA [mitochondria] + O2 [mitochondria] + 12.8601 prot_Q15067 [extracellular] → H2O2 [mitochondria] + trans-2-cis,cis-5,8-tetradecatrienoyl-CoA [mitochondria]. Acyl Coenzyme A Oxidase (No1), encoded by ACOX1.
- (6Z,9Z,12Z,15Z)-octadecatetraenoyl-CoA + H+ + malonyl-CoA → pmet_RE3110R in the endoplasmic reticulum. RE3110R (arm), encoded by ELOVL5 or ELOVL1 or ELOVL6 or ELOVL2.
- 0.00010288 prot_Q9NYP7 [extracellular] + pmet_RE3110R [endoplasmic reticulum] → CO2 [endoplasmic reticulum] + CoA [endoplasmic reticulum] + 3-keto-eicosa-8,11,14,17-all-cis-tetraenoyl-CoA [endoplasmic reticulum]. RE3110R (No1), encoded by ELOVL5.
- H+ [endoplasmic reticulum] + NADPH [endoplasmic reticulum] + 3-keto-eicosa-8,11,14,17-all-cis-tetraenoyl-CoA [endoplasmic reticulum] + 3.8052e-06 prot_Q9BW60 [extracellular] → NADP+ [endoplasmic reticulum] + 3(S)-hydroxy-all-cis-8,11,14,17-eicosatetraenoyl-CoA [endoplasmic reticulum]. RE3112R (No1), encoded by ELOVL1.
- 3(S)-hydroxy-all-cis-8,11,14,17-eicosatetraenoyl-CoA [endoplasmic reticulum] + 1.4172e-07 prot_Q9BW60 [extracellular] → H2O [endoplasmic reticulum] + eicosa-(2E,8Z,11Z,14Z,17Z)-pentaenoyl-CoA [endoplasmic reticulum]. RE3113R (No1), encoded by ELOVL1.
- H+ [endoplasmic reticulum] + NADPH [endoplasmic reticulum] + eicosa-(2E,8Z,11Z,14Z,17Z)-pentaenoyl-CoA [endoplasmic reticulum] + 3.8052e-06 prot_Q9BW60 [extracellular] → (8Z,11Z,14Z,17Z)-eicosatetraenoyl-CoA [endoplasmic reticulum] + NADP+ [endoplasmic reticulum]. RE3106R (No1), encoded by ELOVL1.
- (8Z,11Z,14Z,17Z)-eicosatetraenoyl-CoA + H+ + malonyl-CoA → pmet_RE3170R in the endoplasmic reticulum. RE3170R (arm), encoded by ELOVL5 or ELOVL1 or ELOVL6 or ELOVL2.
- 0.00010288 prot_Q9NYP7 [extracellular] + pmet_RE3170R [endoplasmic reticulum] → CO2 [endoplasmic reticulum] + CoA [endoplasmic reticulum] + 3-oxo-docosa-10,13,16,19-all-cis-tetraenoyl-CoA [endoplasmic reticulum]. RE3170R (No1), encoded by ELOVL5.
- H+ [endoplasmic reticulum] + NADPH [endoplasmic reticulum] + 3-oxo-docosa-10,13,16,19-all-cis-tetraenoyl-CoA [endoplasmic reticulum] + 3.8052e-06 prot_Q9BW60 [extracellular] → NADP+ [endoplasmic reticulum] + 3(S)-hydroxy-docosa-10,13,16,19-all-cis-tetraenoyl-CoA [endoplasmic reticulum]. RE3171R (No1), encoded by ELOVL1.
- 3(S)-hydroxy-docosa-10,13,16,19-all-cis-tetraenoyl-CoA [endoplasmic reticulum] + 1.4172e-07 prot_Q9BW60 [extracellular] → H2O [endoplasmic reticulum] + trans,cis,cis,cis,cis-2,10,13,16,19-docosapentaenoyl-CoA [endoplasmic reticulum]. RE3172R (No1), encoded by ELOVL1.
- H+ [endoplasmic reticulum] + NADPH [endoplasmic reticulum] + trans,cis,cis,cis,cis-2,10,13,16,19-docosapentaenoyl-CoA [endoplasmic reticulum] + 3.8052e-06 prot_Q9BW60 [extracellular] → 10,13,16,19-docosatetraenoyl-CoA [endoplasmic reticulum] + NADP+ [endoplasmic reticulum]. RE3169R (No1), encoded by ELOVL1.
- 10,13,16,19-docosatetraenoyl-CoA + H+ + malonyl-CoA → pmet_RE3174R in the endoplasmic reticulum. RE3174R (arm), encoded by ELOVL5 or ELOVL1 or ELOVL6 or ELOVL2.
- 0.00010288 prot_Q9NYP7 [extracellular] + pmet_RE3174R [endoplasmic reticulum] → CO2 [endoplasmic reticulum] + CoA [endoplasmic reticulum] + 3-oxo-tetracosa-12,15,18,21-all-cis-tetraenoyl-CoA [endoplasmic reticulum]. RE3174R (No1), encoded by ELOVL5.
- H+ [endoplasmic reticulum] + NADPH [endoplasmic reticulum] + 3-oxo-tetracosa-12,15,18,21-all-cis-tetraenoyl-CoA [endoplasmic reticulum] + 3.8052e-06 prot_Q9BW60 [extracellular] → NADP+ [endoplasmic reticulum] + 3(S)-hydroxy-tetracosa-12,15,18,21-all-cis-tetraenoyl-CoA [endoplasmic reticulum]. RE3175R (No1), encoded by ELOVL1.
- 3(S)-hydroxy-tetracosa-12,15,18,21-all-cis-tetraenoyl-CoA [endoplasmic reticulum] + 1.4172e-07 prot_Q9BW60 [extracellular] → H2O [endoplasmic reticulum] + trans,cis,cis,cis,cis-2,12,15,18,21-tetracosapentaenoyl-CoA [endoplasmic reticulum]. RE3176R (No1), encoded by ELOVL1.
- H+ [endoplasmic reticulum] + NADPH [endoplasmic reticulum] + trans,cis,cis,cis,cis-2,12,15,18,21-tetracosapentaenoyl-CoA [endoplasmic reticulum] + 3.8052e-06 prot_Q9BW60 [extracellular] → 12,15,18,21-tetracosatetraenoyl-CoA [endoplasmic reticulum] + NADP+ [endoplasmic reticulum]. RE3173R (No1), encoded by ELOVL1.
- 12,15,18,21-tetracosatetraenoyl-CoA [endoplasmic reticulum] + NADP+ [endoplasmic reticulum] + 1.4172e-07 prot_Q9BW60 [extracellular] → H+ [endoplasmic reticulum] + NADPH [endoplasmic reticulum] + trans,cis,cis,cis,cis-2,12,15,18,21-tetracosapentaenoyl-CoA [endoplasmic reticulum]. RE3173R (reversible) (No1), encoded by ELOVL1.
- H2O [endoplasmic reticulum] + trans,cis,cis,cis,cis-2,12,15,18,21-tetracosapentaenoyl-CoA [endoplasmic reticulum] + 1.4172e-07 prot_Q9BW60 [extracellular] → 3(S)-hydroxy-tetracosa-12,15,18,21-all-cis-tetraenoyl-CoA [endoplasmic reticulum]. RE3176R (reversible) (No1), encoded by ELOVL1.
- NADP+ [endoplasmic reticulum] + 3(S)-hydroxy-tetracosa-12,15,18,21-all-cis-tetraenoyl-CoA [endoplasmic reticulum] + 1.4172e-07 prot_Q9BW60 [extracellular] → H+ [endoplasmic reticulum] + NADPH [endoplasmic reticulum] + 3-oxo-tetracosa-12,15,18,21-all-cis-tetraenoyl-CoA [endoplasmic reticulum]. RE3175R (reversible) (No1), encoded by ELOVL1.
- 0.00010288 prot_Q9BW60 [extracellular] + pmet_RE3174R [endoplasmic reticulum] → CO2 [endoplasmic reticulum] + CoA [endoplasmic reticulum] + 3-oxo-tetracosa-12,15,18,21-all-cis-tetraenoyl-CoA [endoplasmic reticulum]. RE3174R (No2), encoded by ELOVL1.
- 0.00010288 prot_Q9H5J4 [extracellular] + pmet_RE3174R [endoplasmic reticulum] → CO2 [endoplasmic reticulum] + CoA [endoplasmic reticulum] + 3-oxo-tetracosa-12,15,18,21-all-cis-tetraenoyl-CoA [endoplasmic reticulum]. RE3174R (No3), encoded by ELOVL6.
- 0.00010288 prot_Q9NXB9 [extracellular] + pmet_RE3174R [endoplasmic reticulum] → CO2 [endoplasmic reticulum] + CoA [endoplasmic reticulum] + 3-oxo-tetracosa-12,15,18,21-all-cis-tetraenoyl-CoA [endoplasmic reticulum]. RE3174R (No4), encoded by ELOVL2.
- 10,13,16,19-docosatetraenoyl-CoA [endoplasmic reticulum] + NADP+ [endoplasmic reticulum] + 1.4172e-07 prot_Q9BW60 [extracellular] → H+ [endoplasmic reticulum] + NADPH [endoplasmic reticulum] + trans,cis,cis,cis,cis-2,10,13,16,19-docosapentaenoyl-CoA [endoplasmic reticulum]. RE3169R (reversible) (No1), encoded by ELOVL1.
- H2O [endoplasmic reticulum] + trans,cis,cis,cis,cis-2,10,13,16,19-docosapentaenoyl-CoA [endoplasmic reticulum] + 1.4172e-07 prot_Q9BW60 [extracellular] → 3(S)-hydroxy-docosa-10,13,16,19-all-cis-tetraenoyl-CoA [endoplasmic reticulum]. RE3172R (reversible) (No1), encoded by ELOVL1.
- NADP+ [endoplasmic reticulum] + 3(S)-hydroxy-docosa-10,13,16,19-all-cis-tetraenoyl-CoA [endoplasmic reticulum] + 1.4172e-07 prot_Q9BW60 [extracellular] → H+ [endoplasmic reticulum] + NADPH [endoplasmic reticulum] + 3-oxo-docosa-10,13,16,19-all-cis-tetraenoyl-CoA [endoplasmic reticulum]. RE3171R (reversible) (No1), encoded by ELOVL1.
- 0.00010288 prot_Q9BW60 [extracellular] + pmet_RE3170R [endoplasmic reticulum] → CO2 [endoplasmic reticulum] + CoA [endoplasmic reticulum] + 3-oxo-docosa-10,13,16,19-all-cis-tetraenoyl-CoA [endoplasmic reticulum]. RE3170R (No2), encoded by ELOVL1.
- 0.00010288 prot_Q9H5J4 [extracellular] + pmet_RE3170R [endoplasmic reticulum] → CO2 [endoplasmic reticulum] + CoA [endoplasmic reticulum] + 3-oxo-docosa-10,13,16,19-all-cis-tetraenoyl-CoA [endoplasmic reticulum]. RE3170R (No3), encoded by ELOVL6.
- 0.00010288 prot_Q9NXB9 [extracellular] + pmet_RE3170R [endoplasmic reticulum] → CO2 [endoplasmic reticulum] + CoA [endoplasmic reticulum] + 3-oxo-docosa-10,13,16,19-all-cis-tetraenoyl-CoA [endoplasmic reticulum]. RE3170R (No4), encoded by ELOVL2.
- (8Z,11Z,14Z,17Z)-eicosatetraenoyl-CoA [endoplasmic reticulum] + NADP+ [endoplasmic reticulum] + 1.4172e-07 prot_Q9BW60 [extracellular] → H+ [endoplasmic reticulum] + NADPH [endoplasmic reticulum] + eicosa-(2E,8Z,11Z,14Z,17Z)-pentaenoyl-CoA [endoplasmic reticulum]. RE3106R (reversible) (No1), encoded by ELOVL1.
- H2O [endoplasmic reticulum] + eicosa-(2E,8Z,11Z,14Z,17Z)-pentaenoyl-CoA [endoplasmic reticulum] + 1.4172e-07 prot_Q9BW60 [extracellular] → 3(S)-hydroxy-all-cis-8,11,14,17-eicosatetraenoyl-CoA [endoplasmic reticulum]. RE3113R (reversible) (No1), encoded by ELOVL1.
- NADP+ [endoplasmic reticulum] + 3(S)-hydroxy-all-cis-8,11,14,17-eicosatetraenoyl-CoA [endoplasmic reticulum] + 1.4172e-07 prot_Q9BW60 [extracellular] → H+ [endoplasmic reticulum] + NADPH [endoplasmic reticulum] + 3-keto-eicosa-8,11,14,17-all-cis-tetraenoyl-CoA [endoplasmic reticulum]. RE3112R (reversible) (No1), encoded by ELOVL1.
- 0.00010288 prot_Q9BW60 [extracellular] + pmet_RE3110R [endoplasmic reticulum] → CO2 [endoplasmic reticulum] + CoA [endoplasmic reticulum] + 3-keto-eicosa-8,11,14,17-all-cis-tetraenoyl-CoA [endoplasmic reticulum]. RE3110R (No2), encoded by ELOVL1.
- 0.00010288 prot_Q9H5J4 [extracellular] + pmet_RE3110R [endoplasmic reticulum] → CO2 [endoplasmic reticulum] + CoA [endoplasmic reticulum] + 3-keto-eicosa-8,11,14,17-all-cis-tetraenoyl-CoA [endoplasmic reticulum]. RE3110R (No3), encoded by ELOVL6.
- 0.00010288 prot_Q9NXB9 [extracellular] + pmet_RE3110R [endoplasmic reticulum] → CO2 [endoplasmic reticulum] + CoA [endoplasmic reticulum] + 3-keto-eicosa-8,11,14,17-all-cis-tetraenoyl-CoA [endoplasmic reticulum]. RE3110R (No4), encoded by ELOVL2.
- (5Z,8Z,11Z,14Z,17Z)-eicosapentaenoyl-CoA + H+ + malonyl-CoA → pmet_RE3120R in the endoplasmic reticulum. RE3120R (arm), encoded by ELOVL5 or ELOVL1 or ELOVL6 or ELOVL2.
- 0.00010288 prot_Q9NYP7 [extracellular] + pmet_RE3120R [endoplasmic reticulum] → CO2 [endoplasmic reticulum] + CoA [endoplasmic reticulum] + 3-oxo-docosa-7,10,13,16,19-all-cis-pentaenoyl-CoA [endoplasmic reticulum]. RE3120R (No1), encoded by ELOVL5.
- H+ [endoplasmic reticulum] + NADPH [endoplasmic reticulum] + 3-oxo-docosa-7,10,13,16,19-all-cis-pentaenoyl-CoA [endoplasmic reticulum] + 3.8052e-06 prot_Q9BW60 [extracellular] → NADP+ [endoplasmic reticulum] + 3(S)-hydroxy-docosa-7,10,13,16,19-all-cis-pentaenoyl-CoA [endoplasmic reticulum]. RE3121R (No1), encoded by ELOVL1.
- 3(S)-hydroxy-docosa-7,10,13,16,19-all-cis-pentaenoyl-CoA [endoplasmic reticulum] + 1.4172e-07 prot_Q9BW60 [extracellular] → H2O [endoplasmic reticulum] + 2-trans-7,10,13,16,19-all-cis-docosahexaenoyl-CoA [endoplasmic reticulum]. RE3122R (No1), encoded by ELOVL1.
- H+ [endoplasmic reticulum] + NADPH [endoplasmic reticulum] + 2-trans-7,10,13,16,19-all-cis-docosahexaenoyl-CoA [endoplasmic reticulum] + 3.8052e-06 prot_Q9BW60 [extracellular] → (7Z,10Z,13Z,16Z,19Z)-docosapentaenoyl-CoA [endoplasmic reticulum] + NADP+ [endoplasmic reticulum]. RE3119R (No1), encoded by ELOVL1.
- (7Z,10Z,13Z,16Z,19Z)-docosapentaenoyl-CoA [endoplasmic reticulum] + NADP+ [endoplasmic reticulum] + 1.4172e-07 prot_Q9BW60 [extracellular] → H+ [endoplasmic reticulum] + NADPH [endoplasmic reticulum] + 2-trans-7,10,13,16,19-all-cis-docosahexaenoyl-CoA [endoplasmic reticulum]. RE3119R (reversible) (No1), encoded by ELOVL1.
- H2O [endoplasmic reticulum] + 2-trans-7,10,13,16,19-all-cis-docosahexaenoyl-CoA [endoplasmic reticulum] + 1.4172e-07 prot_Q9BW60 [extracellular] → 3(S)-hydroxy-docosa-7,10,13,16,19-all-cis-pentaenoyl-CoA [endoplasmic reticulum]. RE3122R (reversible) (No1), encoded by ELOVL1.
- NADP+ [endoplasmic reticulum] + 3(S)-hydroxy-docosa-7,10,13,16,19-all-cis-pentaenoyl-CoA [endoplasmic reticulum] + 1.4172e-07 prot_Q9BW60 [extracellular] → H+ [endoplasmic reticulum] + NADPH [endoplasmic reticulum] + 3-oxo-docosa-7,10,13,16,19-all-cis-pentaenoyl-CoA [endoplasmic reticulum]. RE3121R (reversible) (No1), encoded by ELOVL1.
- 0.00010288 prot_Q9BW60 [extracellular] + pmet_RE3120R [endoplasmic reticulum] → CO2 [endoplasmic reticulum] + CoA [endoplasmic reticulum] + 3-oxo-docosa-7,10,13,16,19-all-cis-pentaenoyl-CoA [endoplasmic reticulum]. RE3120R (No2), encoded by ELOVL1.
- 0.00010288 prot_Q9H5J4 [extracellular] + pmet_RE3120R [endoplasmic reticulum] → CO2 [endoplasmic reticulum] + CoA [endoplasmic reticulum] + 3-oxo-docosa-7,10,13,16,19-all-cis-pentaenoyl-CoA [endoplasmic reticulum]. RE3120R (No3), encoded by ELOVL6.
- 0.00010288 prot_Q9NXB9 [extracellular] + pmet_RE3120R [endoplasmic reticulum] → CO2 [endoplasmic reticulum] + CoA [endoplasmic reticulum] + 3-oxo-docosa-7,10,13,16,19-all-cis-pentaenoyl-CoA [endoplasmic reticulum]. RE3120R (No4), encoded by ELOVL2.
- H+ + linoleoyl-CoA + malonyl-CoA → pmet_RE3161R in the endoplasmic reticulum. RE3161R (arm), encoded by ELOVL5 or ELOVL1 or ELOVL6 or ELOVL2.
- 0.00010288 prot_Q9NYP7 [extracellular] + pmet_RE3161R [endoplasmic reticulum] → CO2 [endoplasmic reticulum] + CoA [endoplasmic reticulum] + 3-oxoeicosa-cis,cis-11,14-dienoyl-CoA [endoplasmic reticulum]. RE3161R (No1), encoded by ELOVL5.
- H+ [endoplasmic reticulum] + NADPH [endoplasmic reticulum] + 3-oxoeicosa-cis,cis-11,14-dienoyl-CoA [endoplasmic reticulum] + 3.8052e-06 prot_Q9BW60 [extracellular] → NADP+ [endoplasmic reticulum] + (3S)-hydroxy-eicosa-cis,cis-11,14-dienoyl-CoA [endoplasmic reticulum]. RE3162R (No1), encoded by ELOVL1.
- (3S)-hydroxy-eicosa-cis,cis-11,14-dienoyl-CoA [endoplasmic reticulum] + 1.4172e-07 prot_Q9BW60 [extracellular] → H2O [endoplasmic reticulum] + trans,cis,cis-2,11,14-eicosatrienoyl-CoA [endoplasmic reticulum]. RE3163R (No1), encoded by ELOVL1.
- H+ [endoplasmic reticulum] + NADPH [endoplasmic reticulum] + trans,cis,cis-2,11,14-eicosatrienoyl-CoA [endoplasmic reticulum] + 3.8052e-06 prot_Q9BW60 [extracellular] → (11Z,14Z)-eicosadienoyl-CoA [endoplasmic reticulum] + NADP+ [endoplasmic reticulum]. RE3164R (No1), encoded by ELOVL1.
- (11Z,14Z)-eicosadienoyl-CoA [endoplasmic reticulum] + NADP+ [endoplasmic reticulum] + 1.4172e-07 prot_Q9BW60 [extracellular] → H+ [endoplasmic reticulum] + NADPH [endoplasmic reticulum] + trans,cis,cis-2,11,14-eicosatrienoyl-CoA [endoplasmic reticulum]. RE3164R (reversible) (No1), encoded by ELOVL1.
- H2O [endoplasmic reticulum] + trans,cis,cis-2,11,14-eicosatrienoyl-CoA [endoplasmic reticulum] + 1.4172e-07 prot_Q9BW60 [extracellular] → (3S)-hydroxy-eicosa-cis,cis-11,14-dienoyl-CoA [endoplasmic reticulum]. RE3163R (reversible) (No1), encoded by ELOVL1.
- NADP+ [endoplasmic reticulum] + (3S)-hydroxy-eicosa-cis,cis-11,14-dienoyl-CoA [endoplasmic reticulum] + 1.4172e-07 prot_Q9BW60 [extracellular] → H+ [endoplasmic reticulum] + NADPH [endoplasmic reticulum] + 3-oxoeicosa-cis,cis-11,14-dienoyl-CoA [endoplasmic reticulum]. RE3162R (reversible) (No1), encoded by ELOVL1.
- 0.00010288 prot_Q9BW60 [extracellular] + pmet_RE3161R [endoplasmic reticulum] → CO2 [endoplasmic reticulum] + CoA [endoplasmic reticulum] + 3-oxoeicosa-cis,cis-11,14-dienoyl-CoA [endoplasmic reticulum]. RE3161R (No2), encoded by ELOVL1.
- 0.00010288 prot_Q9H5J4 [extracellular] + pmet_RE3161R [endoplasmic reticulum] → CO2 [endoplasmic reticulum] + CoA [endoplasmic reticulum] + 3-oxoeicosa-cis,cis-11,14-dienoyl-CoA [endoplasmic reticulum]. RE3161R (No3), encoded by ELOVL6.
- 0.00010288 prot_Q9NXB9 [extracellular] + pmet_RE3161R [endoplasmic reticulum] → CO2 [endoplasmic reticulum] + CoA [endoplasmic reticulum] + 3-oxoeicosa-cis,cis-11,14-dienoyl-CoA [endoplasmic reticulum]. RE3161R (No4), encoded by ELOVL2.
- dihomo-gamma-linolenoyl-CoA + H+ + malonyl-CoA → pmet_RE3165R in the endoplasmic reticulum. RE3165R (arm), encoded by ELOVL5 or ELOVL1 or ELOVL6 or ELOVL2.
- 0.00010288 prot_Q9NYP7 [extracellular] + pmet_RE3165R [endoplasmic reticulum] → CO2 [endoplasmic reticulum] + CoA [endoplasmic reticulum] + 3-oxo-docosa-cis,cis,cis-10,13,16-trienoyl-CoA [endoplasmic reticulum]. RE3165R (No1), encoded by ELOVL5.
- H+ [endoplasmic reticulum] + NADPH [endoplasmic reticulum] + 3-oxo-docosa-cis,cis,cis-10,13,16-trienoyl-CoA [endoplasmic reticulum] + 3.8052e-06 prot_Q9BW60 [extracellular] → NADP+ [endoplasmic reticulum] + 3(S)-hydroxy-10,13,16-all-cis-docosatrienoyl-CoA [endoplasmic reticulum]. RE3166R (No1), encoded by ELOVL1.
- 3(S)-hydroxy-10,13,16-all-cis-docosatrienoyl-CoA [endoplasmic reticulum] + 1.4172e-07 prot_Q9BW60 [extracellular] → H2O [endoplasmic reticulum] + trans,cis,cis,cis-2,10,13,16-docosatetraenoyl-CoA [endoplasmic reticulum]. RE3167R (No1), encoded by ELOVL1.
- H+ [endoplasmic reticulum] + NADPH [endoplasmic reticulum] + trans,cis,cis,cis-2,10,13,16-docosatetraenoyl-CoA [endoplasmic reticulum] + 3.8052e-06 prot_Q9BW60 [extracellular] → 10,13,16-docosatrienoyl-CoA [endoplasmic reticulum] + NADP+ [endoplasmic reticulum]. RE3168R (No1), encoded by ELOVL1.
- 10,13,16-docosatrienoyl-CoA [endoplasmic reticulum] + NADP+ [endoplasmic reticulum] + 1.4172e-07 prot_Q9BW60 [extracellular] → H+ [endoplasmic reticulum] + NADPH [endoplasmic reticulum] + trans,cis,cis,cis-2,10,13,16-docosatetraenoyl-CoA [endoplasmic reticulum]. RE3168R (reversible) (No1), encoded by ELOVL1.
- H2O [endoplasmic reticulum] + trans,cis,cis,cis-2,10,13,16-docosatetraenoyl-CoA [endoplasmic reticulum] + 1.4172e-07 prot_Q9BW60 [extracellular] → 3(S)-hydroxy-10,13,16-all-cis-docosatrienoyl-CoA [endoplasmic reticulum]. RE3167R (reversible) (No1), encoded by ELOVL1.
- NADP+ [endoplasmic reticulum] + 3(S)-hydroxy-10,13,16-all-cis-docosatrienoyl-CoA [endoplasmic reticulum] + 1.4172e-07 prot_Q9BW60 [extracellular] → H+ [endoplasmic reticulum] + NADPH [endoplasmic reticulum] + 3-oxo-docosa-cis,cis,cis-10,13,16-trienoyl-CoA [endoplasmic reticulum]. RE3166R (reversible) (No1), encoded by ELOVL1.
- 0.00010288 prot_Q9BW60 [extracellular] + pmet_RE3165R [endoplasmic reticulum] → CO2 [endoplasmic reticulum] + CoA [endoplasmic reticulum] + 3-oxo-docosa-cis,cis,cis-10,13,16-trienoyl-CoA [endoplasmic reticulum]. RE3165R (No2), encoded by ELOVL1.
- 0.00010288 prot_Q9H5J4 [extracellular] + pmet_RE3165R [endoplasmic reticulum] → CO2 [endoplasmic reticulum] + CoA [endoplasmic reticulum] + 3-oxo-docosa-cis,cis,cis-10,13,16-trienoyl-CoA [endoplasmic reticulum]. RE3165R (No3), encoded by ELOVL6.
- 0.00010288 prot_Q9NXB9 [extracellular] + pmet_RE3165R [endoplasmic reticulum] → CO2 [endoplasmic reticulum] + CoA [endoplasmic reticulum] + 3-oxo-docosa-cis,cis,cis-10,13,16-trienoyl-CoA [endoplasmic reticulum]. RE3165R (No4), encoded by ELOVL2.
- ATP [cytosol] + cis-erucic acid [extracellular] + CoA [cytosol] → pmet_DOCO13EFATP [cytosol]. Absorption Or Uptake of 13-Docosenoic Acid into Cells (arm), encoded by SLC27A5 or SLC27A1 or SLC27A3 or SLC27A4.
- 0.00017815 prot_Q9Y2P5 [extracellular] + pmet_DOCO13EFATP [cytosol] → AMP [cytosol] + PPi [cytosol] + 13-Docosenoyl Coenzyme A [cytosol]. Absorption Or Uptake of 13-Docosenoic Acid into Cells (No1), encoded by SLC27A5.
- 4.6296e-05 prot_Q6PCB7 [extracellular] + pmet_DOCO13EFATP [cytosol] → AMP [cytosol] + PPi [cytosol] + 13-Docosenoyl Coenzyme A [cytosol]. Absorption Or Uptake of 13-Docosenoic Acid into Cells (No2), encoded by SLC27A1.
- 4.6296e-05 prot_Q5K4L6 [extracellular] + pmet_DOCO13EFATP [cytosol] → AMP [cytosol] + PPi [cytosol] + 13-Docosenoyl Coenzyme A [cytosol]. Absorption Or Uptake of 13-Docosenoic Acid into Cells (No3), encoded by SLC27A3.
- 4.6296e-05 prot_Q6P1M0 [extracellular] + pmet_DOCO13EFATP [cytosol] → AMP [cytosol] + PPi [cytosol] + 13-Docosenoyl Coenzyme A [cytosol]. Absorption Or Uptake of 13-Docosenoic Acid into Cells (No4), encoded by SLC27A4.
- (2E)-decenoyl-CoA [peroxisome] + CoA [peroxisome] + H2O [peroxisome] + NAD+ [peroxisome] + 1.5288e-07 prot_Q08426 [extracellular] + 1.5288e-07 prot_P09110 [extracellular] + 1.5288e-07 prot_P51659 [extracellular] → acetyl-CoA [peroxisome] + H+ [peroxisome] + NADH [peroxisome] + octanoyl-CoA [peroxisome]. Fatty Acid Beta Oxidation (C10:1->C8:0), Peroxisomal (No1), encoded by ACAA1 and EHHADH and HSD17B4.
- (2E)-dodecenoyl-CoA [peroxisome] + CoA [peroxisome] + H2O [peroxisome] + NAD+ [peroxisome] + 1.5288e-07 prot_Q08426 [extracellular] + 1.5288e-07 prot_P09110 [extracellular] + 1.5288e-07 prot_P51659 [extracellular] → acetyl-CoA [peroxisome] + decanoyl-CoA [peroxisome] + H+ [peroxisome] + NADH [peroxisome]. Fatty Acid Beta Xoidation (C12:1->C10), Peroxisomal (No1), encoded by ACAA1 and EHHADH and HSD17B4.
- CoA [peroxisome] + H2O [peroxisome] + NAD+ [peroxisome] + O2 [peroxisome] + Pristanoyl Coenzyme A [peroxisome] + 1.5288e-07 prot_O15254 [extracellular] + 1.5288e-07 prot_Q08426 [extracellular] + 1.5288e-07 prot_P09110 [extracellular] + 1.5288e-07 prot_P51659 [extracellular] → 4,8,12-trimethyltridecanoyl-CoA [peroxisome] + H+ [peroxisome] + H2O2 [peroxisome] + NADH [peroxisome] + propanoyl-CoA [peroxisome]. Fatty Acid Beta Oxidation (C15Br->C13Br), Peroxisomal (No1), encoded by ACAA1 and ACOX3 and EHHADH and HSD17B4.
- 4,8,12-trimethyltridecanoyl-CoA [peroxisome] + CoA [peroxisome] + H2O [peroxisome] + NAD+ [peroxisome] + O2 [peroxisome] + 1.5288e-07 prot_O15254 [extracellular] + 1.5288e-07 prot_Q08426 [extracellular] + 1.5288e-07 prot_P09110 [extracellular] + 1.5288e-07 prot_P51659 [extracellular] → acetyl-CoA [peroxisome] + H+ [peroxisome] + H2O2 [peroxisome] + NADH [peroxisome] + 2,6,10-Trimethyl Undecanoyl Coenzyme A [peroxisome]. Fatty Acid Beta Oxidation (C13Br->C11Br), Peroxisomal (No1), encoded by ACAA1 and ACOX3 and EHHADH and HSD17B4.
- CoA [peroxisome] + H2O [peroxisome] + NAD+ [peroxisome] + O2 [peroxisome] + 2,6,10-Trimethyl Undecanoyl Coenzyme A [peroxisome] + 1.5288e-07 prot_O15254 [extracellular] + 1.5288e-07 prot_Q08426 [extracellular] + 1.5288e-07 prot_P09110 [extracellular] + 1.5288e-07 prot_P51659 [extracellular] → H+ [peroxisome] + H2O2 [peroxisome] + NADH [peroxisome] + propanoyl-CoA [peroxisome] + 4,8-Dimethylnonanoyl Coenzyme A [peroxisome]. Fatty Acid Beta Oxidation (C11Br->C9Br), Peroxisomal (No1), encoded by ACAA1 and ACOX3 and EHHADH and HSD17B4.
- 2-hydroxyphytanoyl-CoA [peroxisome] + H2O [peroxisome] + NADP+ [peroxisome] + 7.4873e-05 prot_P51648 [extracellular] + 7.4873e-05 prot_Q9UJ83 [extracellular] → formyl-CoA [peroxisome] + 2 H+ [peroxisome] + NADPH [peroxisome] + pristanic acid [peroxisome]. Fatty Acid Alpha Oxidation (2-Hydroxyphytanoyl Coenzyme A) (NADP), Peroxisomal (No1), encoded by ALDH3A2 and HACL1.
- 2(S)-pristanal [peroxisome] + formyl-CoA [peroxisome] + 2.0576e-06 prot_Q9UJ83 [extracellular] → 3(S)-2-Hydroxyphytanoyl Coenzyme A [peroxisome]. RE3072X (reversible) (No1), encoded by HACL1.
- 3(S)-2-Hydroxyphytanoyl Coenzyme A [peroxisome] + 2.0576e-06 prot_Q9UJ83 [extracellular] → 2(S)-pristanal [peroxisome] + formyl-CoA [peroxisome]. RE3072X (No1), encoded by HACL1.
- 2-hydroxyphytanoyl-CoA [peroxisome] + H2O [peroxisome] + NAD+ [peroxisome] + 7.9365e-05 prot_P51648 [extracellular] + 7.9365e-05 prot_Q9UJ83 [extracellular] → formyl-CoA [peroxisome] + 2 H+ [peroxisome] + NADH [peroxisome] + pristanic acid [peroxisome]. Fatty Acid Alpha Oxidation (2-Hydroxyphytanoyl Coenzyme A) (NAD), Peroxisomal (No1), encoded by ALDH3A2 and HACL1.
- CoA [mitochondria] + FAD [mitochondria] + H2O [mitochondria] + heptadecanoyl-CoA [mitochondria] + NAD+ [mitochondria] + 6.825e-06 prot_P49748 [extracellular] + 6.825e-06 prot_P40939 [extracellular] + 6.825e-06 prot_P55084 [extracellular] → acetyl-CoA [mitochondria] + FADH2 [mitochondria] + H+ [mitochondria] + NADH [mitochondria] + pentadecanoyl-CoA [mitochondria]. Fatty Acid Beta Oxidation (C17->C15), Mitochondrial (No1), encoded by ACADVL and HADHA and HADHB.
- 6 CoA + 6 FAD + 6 H2O + 6 NAD+ + pentadecanoyl-CoA → pmet_FAOXC150m in the mitochondria. Beta Oxidation of Long Chain Fatty Acid (Odd Chain) (arm), encoded by ACADM or ACADS.
- 1.4468e-05 prot_P11310 [extracellular] + pmet_FAOXC150m [mitochondria] → 6 acetyl-CoA [mitochondria] + 6 FADH2 [mitochondria] + 6 H+ [mitochondria] + 6 NADH [mitochondria] + propanoyl-CoA [mitochondria]. Beta Oxidation of Long Chain Fatty Acid (Odd Chain) (No1), encoded by ACADM.
- 6.825e-06 prot_P16219 [extracellular] + pmet_FAOXC150m [mitochondria] → 6 acetyl-CoA [mitochondria] + 6 FADH2 [mitochondria] + 6 H+ [mitochondria] + 6 NADH [mitochondria] + propanoyl-CoA [mitochondria]. Beta Oxidation of Long Chain Fatty Acid (Odd Chain) (No2), encoded by ACADS.
- CoA [mitochondria] + FAD [mitochondria] + H2O [mitochondria] + NAD+ [mitochondria] + pentadecanoyl-CoA [mitochondria] + 6.825e-06 prot_P49748 [extracellular] + 6.825e-06 prot_P40939 [extracellular] + 6.825e-06 prot_P55084 [extracellular] → acetyl-CoA [mitochondria] + FADH2 [mitochondria] + H+ [mitochondria] + NADH [mitochondria] + Tridecanoyl Coenzyme A [mitochondria]. Fatty Acid Beta Oxidation (C15->C13), Mitochondrial (No1), encoded by ACADVL and HADHA and HADHB.
- CoA [mitochondria] + FAD [mitochondria] + H2O [mitochondria] + NAD+ [mitochondria] + Tridecanoyl Coenzyme A [mitochondria] + 6.825e-06 prot_P49748 [extracellular] + 6.825e-06 prot_P40939 [extracellular] + 6.825e-06 prot_P55084 [extracellular] → acetyl-CoA [mitochondria] + FADH2 [mitochondria] + H+ [mitochondria] + NADH [mitochondria] + Undecanoyl Coenzyme A [mitochondria]. Fatty Acid Beta Oxidation (C13->C11), Mitochondrial (No1), encoded by ACADVL and HADHA and HADHB.
- CoA [mitochondria] + FAD [mitochondria] + H2O [mitochondria] + NAD+ [mitochondria] + Undecanoyl Coenzyme A [mitochondria] + 1.5288e-07 prot_P11310 [extracellular] + 1.5288e-07 prot_P30084 [extracellular] + 1.5288e-07 prot_Q16836 [extracellular] + 1.5288e-07 prot_P42765 [extracellular] → acetyl-CoA [mitochondria] + FADH2 [mitochondria] + H+ [mitochondria] + NADH [mitochondria] + Nonanoyl Coenzyme A [mitochondria]. Fatty Acid Beta Oxidation (C11->C9), Mitochondrial (No1), encoded by ACADM and ECHS1 and HADH and ACAA2.
- CoA [mitochondria] + FAD [mitochondria] + H2O [mitochondria] + NAD+ [mitochondria] + Nonanoyl Coenzyme A [mitochondria] + 1.5288e-07 prot_P11310 [extracellular] + 1.5288e-07 prot_P30084 [extracellular] + 1.5288e-07 prot_Q16836 [extracellular] + 1.5288e-07 prot_P42765 [extracellular] → acetyl-CoA [mitochondria] + FADH2 [mitochondria] + H+ [mitochondria] + NADH [mitochondria] + Heptanoyl Coenzyme A [mitochondria]. Fatty Acid Beta Oxidation (C9->C7), Mitochondrial (No1), encoded by ACADM and ECHS1 and HADH and ACAA2.
- CoA [mitochondria] + FAD [mitochondria] + H2O [mitochondria] + NAD+ [mitochondria] + Heptanoyl Coenzyme A [mitochondria] + 1.5288e-07 prot_P11310 [extracellular] + 1.5288e-07 prot_P30084 [extracellular] + 1.5288e-07 prot_Q16836 [extracellular] + 1.5288e-07 prot_P42765 [extracellular] → acetyl-CoA [mitochondria] + FADH2 [mitochondria] + H+ [mitochondria] + NADH [mitochondria] + Pentanoyl Coenzyme A [mitochondria]. Fatty Acid Beta Oxidation (C7->C5), Mitochondrial (No1), encoded by ACADM and ECHS1 and HADH and ACAA2.
- CoA [mitochondria] + FAD [mitochondria] + H2O [mitochondria] + NAD+ [mitochondria] + Pentanoyl Coenzyme A [mitochondria] + 1.5288e-07 prot_P16219 [extracellular] + 1.5288e-07 prot_P30084 [extracellular] + 1.5288e-07 prot_Q16836 [extracellular] + 1.5288e-07 prot_P42765 [extracellular] → acetyl-CoA [mitochondria] + FADH2 [mitochondria] + H+ [mitochondria] + NADH [mitochondria] + propanoyl-CoA [mitochondria]. Fatty Acid Beta Oxidation (C5->C3), Mitochondrial (No1), encoded by ACADS and ECHS1 and HADH and ACAA2.
- CoA [mitochondria] + FAD [mitochondria] + H2O [mitochondria] + linoleoyl-CoA [mitochondria] + NAD+ [mitochondria] + 6.825e-06 prot_P49748 [extracellular] + 6.825e-06 prot_P40939 [extracellular] + 6.825e-06 prot_P55084 [extracellular] → acetyl-CoA [mitochondria] + FADH2 [mitochondria] + H+ [mitochondria] + NADH [mitochondria] + 7,10-Hexadecadienoyl Coenzyme A [mitochondria]. Fatty Acid Beta Oxidation (C18:2->C16:2), Mitochondrial (No1), encoded by ACADVL and HADHA and HADHB.
- CoA [mitochondria] + FAD [mitochondria] + H2O [mitochondria] + NAD+ [mitochondria] + 7,10-Hexadecadienoyl Coenzyme A [mitochondria] + 6.825e-06 prot_P49748 [extracellular] + 6.825e-06 prot_P40939 [extracellular] + 6.825e-06 prot_P55084 [extracellular] → acetyl-CoA [mitochondria] + FADH2 [mitochondria] + H+ [mitochondria] + NADH [mitochondria] + 5,8-Tetradecadienoyl Coenzyme A [mitochondria]. Fatty Acid Beta Oxidation (C16:2->C14:2), Mitochondrial (No1), encoded by ACADVL and HADHA and HADHB.
- FAD [mitochondria] + H2O [mitochondria] + linoleoyl-CoA [mitochondria] + 2.3837e-06 prot_P49748 [extracellular] + 2.3837e-06 prot_P40939 [extracellular] → FADH2 [mitochondria] + 3-Hydroxyoctadecadienoyl Coenzyme A [mitochondria]. Fatty Acid Beta Oxidation (C18:2->C18:2Oh), Mitochondrial (No1), encoded by ACADVL and HADHA.
- (4Z,7Z,10Z,13Z,16Z)-docosapentaenoyl-CoA [mitochondria] + FAD [mitochondria] + 6.825e-06 prot_P49748 [extracellular] → FADH2 [mitochondria] + 2,4,7,10,13,16-Docosahexenoyl Coenzyme A [mitochondria]. Fatty Acid Beta Oxidation (C22:5->C22:6), Mitochondrial (No1), encoded by ACADVL.
- H+ [mitochondria] + NADPH [mitochondria] + 2,4,7,10,13,16-Docosahexenoyl Coenzyme A [mitochondria] + 2.924e-05 prot_Q16698 [extracellular] → NADP+ [mitochondria] + 3,7,10,13,16-Docosapentenoyl Coenzyme A [mitochondria]. Fatty Acid Beta Oxidation (C22:6->C22:5), Mitochondrial (No1), encoded by DECR1.